guanine and guanosine salvage in an organism or community that the file does not name
Subsystem of GCA_014931415.1 (dienerlab/2026_strain_course), a genome-scale metabolic model of an organism or community that the file does not name. It holds 18 reactions and 5 genes.

1. Adenosine:phosphate alpha-D-ribosyltransferase, EC 2.4.2.1
   Phosphate + Adenosine <-> Adenine + Ribose 1-phosphate  (cytosol)
   Genes: CP063121_1_675 or CP063121_1_96

2. AMP:diphosphate phospho-D-ribosyltransferase, EC 2.4.2.7
   PRPP + Adenine -> PPi + H+ + AMP  (cytosol)
   Genes: CP063121_1_1156 or CP063121_1_1710 or CP063121_1_550

3. Deoxyadenosine:orthophosphate ribosyltransferase, EC 2.4.2.1
   Phosphate + Deoxyadenosine <-> Adenine + deoxyribose-1-phosphate  (cytosol)
   Genes: CP063121_1_675 or CP063121_1_96

4. Deoxyguanosine:orthophosphate ribosyltransferase, EC 2.4.2.1
   Phosphate + Deoxyguanosine <-> Guanine + deoxyribose-1-phosphate  (cytosol)
   Genes: CP063121_1_675 or CP063121_1_96

5. GMP:diphosphate 5-phospho-alpha-D-ribosyltransferase, EC 2.4.2.7
   PRPP + Guanine -> PPi + H+ + GMP  (cytosol)
   Genes: CP063121_1_1156 or CP063121_1_1710 or CP063121_1_550

6. guanosine:phosphate alpha-D-ribosyltransferase, EC 2.4.2.1
   Phosphate + Guanosine <-> Ribose 1-phosphate + Guanine  (cytosol)
   Genes: CP063121_1_675 or CP063121_1_96

7. inosine:phosphate alpha-D-ribosyltransferase, EC 2.4.2.1
   Phosphate + Inosine <-> Ribose 1-phosphate + HYXN  (cytosol)
   Genes: CP063121_1_675 or CP063121_1_96

8. IMP:diphosphate phospho-D-ribosyltransferase, EC 2.4.2.8
   PRPP + HYXN -> PPi + H+ + IMP  (cytosol)
   Genes: CP063121_1_1156 or CP063121_1_550

9. Deoxyinosine:orthophosphate ribosyltransferase, EC 2.4.2.1
   Phosphate + Deoxyinosine <-> HYXN + deoxyribose-1-phosphate  (cytosol)
   Genes: CP063121_1_675 or CP063121_1_96

10. deoxyuridine:orthophosphate 2-deoxy-D-ribosyltransferase, EC 2.4.2.3, 2.4.2.2
   Phosphate + Deoxyuridine <-> Uracil + deoxyribose-1-phosphate  (cytosol)
   Genes: CP063121_1_675 or CP063121_1_96

11. purine-nucleoside:phosphate ribosyltransferase, EC 2.4.2.1
   Phosphate + Nebularine <-> Ribose 1-phosphate + Purine  (cytosol)
   Genes: CP063121_1_675 or CP063121_1_96

12. N-Ribosylnicotinamide:orthophosphate ribosyltransferase, EC 2.4.2.1
   Phosphate + N-Ribosylnicotinamide -> H+ + Ribose 1-phosphate + Nicotinamide  (cytosol)
   Genes: CP063121_1_675 or CP063121_1_96

13. Nicotinate D-ribonucleoside:orthophosphate ribosyltransferase, EC 2.4.2.1
   Phosphate + Nicotinate D-ribonucleoside -> H+ + Ribose 1-phosphate + Niacin  (cytosol)
   Genes: CP063121_1_675 or CP063121_1_96

14. Xanthosine:orthophosphate ribosyltransferase, EC 2.4.2.1
   Phosphate + Xanthosine -> Ribose 1-phosphate + XAN  (cytosol)
   Genes: CP063121_1_675 or CP063121_1_96

15. XMP:pyrophosphate phosphoribosyltransferase, EC 2.4.2.8
   PRPP + XAN -> PPi + H+ + XMP  (cytosol)
   Genes: CP063121_1_1156 or CP063121_1_550

16. 6-thioinosine 5'-monophosphate:diphosphate phospho-D-ribosyltransferase, EC 2.4.2.8
   PRPP + Mercaptopurine <-> PPi + 6-Thioinosine 5'-monophosphate  (cytosol)
   Genes: CP063121_1_1156 or CP063121_1_550

17. 6-methylthiopurine 5'-monophosphate ribonucleotide:diphosphate phospho-D-ribosyltransferase, EC 2.4.2.8
   PRPP + 6-Methylmercaptopurine -> PPi + 6-Methylthioinosine-5'-monophosphate  (cytosol)
   Genes: CP063121_1_1156 or CP063121_1_550

18. 6-thioguanosine monophosphate:diphosphate phospho-D-ribosyltransferase, EC 2.4.2.8
   PRPP + Thioguanine <-> PPi + 6-Thioguanosine monophosphate  (cytosol)
   Genes: CP063121_1_1156 or CP063121_1_550